One subsystem of L_lactis_fbc_delGLNS (behzadk/ParaGEM), a genome-scale metabolic model of an organism or community that the file does not name: 3 reactions and 3 genes.
The model file names no subsystems; reactions are grouped by the subsystem or pathway that their identifiers have in BiGG, VMH, KEGG or MetaCyc, so a group may be only a fragment of its pathway.

- H2O + Two linked disacharide pentapeptide and tripeptide murein units (uncrosslinked, middle of chain) -> D-Alanine + Two linked disacharide tetrapeptide and tripeptide murein units (uncrosslinked, middle of chain) in the periplasm. Murein D,D-carboxypeptidase (murein5p3p) (periplasm) (EC 3.4.16.4), no gene assigned.
- 2 Undecaprenyl-diphospho-N-acetylmuramoyl-(N-acetylglucosamine)-L-ala-D-glu-meso-2,6-diaminopimeloyl-D-ala-D-ala [cytosol] -> 2 H+ [cytosol] + 2 Undecaprenyl diphosphate [cytosol] + Two linked disacharide pentapeptide murein units (uncrosslinked, middle of chain) [periplasm]. Murein polymerizing transglycosylase, encoded by AAK04965_1 or AAK06206_1.
- Two linked disacharide pentapeptide murein units (uncrosslinked, middle of chain) -> D-Alanyl-D-alanine + Two disacharide linked murein units, pentapeptide corsslinked tripeptide (A2pm->A2pm) (middle of chain) in the periplasm. Murein crosslinking transpeptidase 1B:(A2pm->A2pm) (periplasm), encoded by AAK04437_1 or AAK06206_1.

Genes: AAK04437_1, AAK06206_1, AAK04965_1

Subsystem: Murein Biosynthesis